C_beijerinckii_791 (DriesClose/Validation-PaRMMoSaHN): nicotine degradation IV
Organism: an organism or community that the file does not name
20 reactions and 2 genes.

reaction | equation | compartment | EC | gene rule | PMID
UDPglucuronate beta-D-glucuronosyltransferase(acceptor-unspecific) | UDPglucuronate + Estrone <-> UDP + Estrone glucuronide | cytosol | 2.4.1.17 | HFBJIN_08915 or HFBJIN_16590 | -
UDPglucuronate beta-D-glucuronosyltransferase(acceptor-unspecific) | 2 H+ + 2 UDPglucuronate + Bilirubin -> 2 UDP + Bilirubin-bisglucuronoside | cytosol | 2.4.1.17 | HFBJIN_08915 or HFBJIN_16590 | -
UDPglucuronate beta-D-glucuronosyltransferase(acceptor-unspecific) | UDPglucuronate + Androsterone <-> UDP + Androsterone glucuronide | cytosol | 2.4.1.17 | HFBJIN_08915 or HFBJIN_16590 | -
17beta-hydroxysteroid UDP-glucuronosyltransferase | UDPglucuronate + Testosterone <-> UDP + Testosterone glucuronide | cytosol | 2.4.1.17 | HFBJIN_08915 or HFBJIN_16590 | -
rxn02078 | H+ + UDPglucuronate + Tretin M -> UDP + Retinoyl glucuronide | cytosol | 2.4.1.17 | HFBJIN_08915 or HFBJIN_16590 | -
UDPglucuronate beta-D-glucuronosyltransferase(acceptor-unspecific) | UDPglucuronate + Estradiol <-> UDP + Estradiol-17beta 3-glucuronide | cytosol | 2.4.1.17 | HFBJIN_08915 or HFBJIN_16590 | -
UDPglucuronate beta-D-glucuronosyltransferase(acceptor-unspecific) | UDPglucuronate + Etiocholan-3alpha-ol-17-one <-> UDP + Etiocholan-3alpha-ol-17-one 3-glucuronide | cytosol | 2.4.1.17 | HFBJIN_08915 or HFBJIN_16590 | -
UDPglucuronate beta-D-glucuronosyltransferase(acceptor-unspecific) | UDPglucuronate + 2-Methoxyestrone <-> UDP + 2-Methoxyestrone 3-glucuronide | cytosol | 2.4.1.17 | HFBJIN_08915 or HFBJIN_16590 | -
UDPglucuronate beta-D-glucuronosyltransferase(acceptor-unspecific) | UDPglucuronate + 2-Methoxyestradiol-17beta <-> UDP + 2-Methoxy-estradiol-17beta 3-glucuronide | cytosol | 2.4.1.17 | HFBJIN_08915 or HFBJIN_16590 | -
UDPglucuronate beta-D-glucuronosyltransferase(acceptor-unspecific) | UDPglucuronate + Estriol <-> UDP + 16-Glucuronide-estriol | cytosol | 2.4.1.17 | HFBJIN_08915 or HFBJIN_16590 | -
UDP-glucuronate beta-D-glucuronosyltransferase | UDPglucuronate + Trichloroethanol <-> UDP + Urochloralic acid | cytosol | 2.4.1.17 | HFBJIN_08915 or HFBJIN_16590 | -
rxn11787 | UDPglucuronate + SN-38 <-> UDP + SN-38G | cytosol | 2.4.1.17 | HFBJIN_08915 or HFBJIN_16590 | -
rxn11789 | UDPglucuronate + Codeine <-> UDP + Codeine-6-glucuronide | cytosol | 2.4.1.17 | HFBJIN_08915 or HFBJIN_16590 | -
rxn11790 | UDPglucuronate + Morphine <-> UDP + Morphine-3-glucuronide | cytosol | 2.4.1.17 | HFBJIN_08915 or HFBJIN_16590 | -
rxn11791 | UDPglucuronate + Morphine <-> UDP + Morphine-6-glucuronide | cytosol | 2.4.1.17 | HFBJIN_08915 or HFBJIN_16590 | -
UDPglucuronate beta-D-glucuronosyltransferase (acceptor-unspecific) | UDPglucuronate + ROH <-> UDP + Glucuronide | cytosol | 2.4.1.17 | HFBJIN_08915 or HFBJIN_16590 | -
UDP-glucuronate glucuronohydrolase | H2O + UDPglucuronate -> UDP + Glucuronate | cytosol | 2.4.1.17 | HFBJIN_08915 or HFBJIN_16590 | -
UDP-glucuronate glucuronohydrolase | H2O + UDPglucuronate -> UDP + beta-D-Glucuronic acid | cytosol | 2.4.1.17 | HFBJIN_08915 or HFBJIN_16590 | -
R09426 | UDPglucuronate + 4-(Methylnitrosamino)-1-(3-pyridyl)-1-butanol <-> UDP + 4-(Methylnitrosamino)-1-(3-pyridyl)-1-butanol glucuronide | cytosol | 2.4.1.17 | HFBJIN_08915 or HFBJIN_16590 | -
R09427 | H+ + UDPglucuronate + 4-(Methylnitrosamino)-1-(3-pyridyl)-1-butanol <-> UDP + NNAL-N-glucuronide | cytosol | 2.4.1.17 | HFBJIN_08915 or HFBJIN_16590 | -

Genes: HFBJIN_08915, HFBJIN_16590